One subsystem of output_orthofinder_from_IAI1 (PaulineGHG/aucomana), a genome-scale metabolic model of an organism or community that the file does not name: 8 reactions and 16 genes.

1. fumarate hydratase (fumarase C),aerobic Class II
   (S)-malate <-> H2O + fumarate  (cytosol)
   Genes: (LF82_0776) or (LF82_0777) or (LF82_0778)

2. fumarate reductase (anaerobic)
   an electron-transfer quinone + succinate <-> an electron-transfer quinol + fumarate  (cytosol)
   Genes: (LF82_0733) or (LF82_0732) or (LF82_2098) or (LF82_2097)

3. malate dehydrogenase, NAD(P)-binding
   (S)-malate + NAD+ <-> oxaloacetate + NADH + H+  (cytosol)
   Genes: (LF82_1284) or (LF82_1254)

4. 2-methylcitrate synthase
   acetyl-CoA + H2O + oxaloacetate -> citrate + CoA + H+  (cytosol)
   Genes: (LF82_1740) or (LF82_0875)

5. aconitate hydratase 1
   citrate <-> cis-aconitate + H2O  (cytosol)
   Genes: (LF82_0018) or (LF82_0019)

6. cis-aconitate hydratase
   cis-aconitate + H2O <-> D-threo-isocitrate  (cytosol)
   Genes: (LF82_0018) or (LF82_0019)

7. isocitrate dehydrogenase, specific for NADP+; e14 prophage
   D-threo-isocitrate + NADP+ <-> 2-oxoglutarate + CO2 + NADPH  (cytosol)
   Genes: LF82_1086

8. succinyl-CoA synthetase
   succinate + CoA + ATP <-> succinyl-CoA + ADP + phosphate  (cytosol)
   Genes: (LF82_2198) or (LF82_2197)

Genes: LF82_0018, LF82_0019, LF82_1740, LF82_0875, LF82_0776, LF82_0777, LF82_0778, LF82_1086, LF82_1284, LF82_1254, LF82_0733, LF82_0732, LF82_2098, LF82_2097, LF82_2198, LF82_2197

Subsystem: TCA cycle V (2-oxoglutarate synthase)